One subsystem of BiGGr 300267_13, a genome-scale metabolic model of Shigella dysenteriae Sd197 (genome 300267.13): 10 reactions and 18 genes.

1. acetate kinase, EC 2.7.2.1, 2.7.2.15
   acetate + ATP(4-) ⇌ acetyl phosphate(2-) + ADP(3-)  (cytosol)
   Genes: FGGLJMMG_02733 or FGGLJMMG_01229 or FGGLJMMG_03612
   Rhea 11352

2. phosphotransacetylase, EC 2.3.1.8
   acetyl-CoA(4-) + phosphate ⇌ acetyl phosphate(2-) + coenzyme A(4-)  (cytosol)
   Genes: FGGLJMMG_02734
   Rhea 19521

3. acetaldehyde dehydrogenase (acetylating), EC 1.2.1.10
   acetaldehyde + coenzyme A(4-) + NAD(1-) ⇌ acetyl-CoA(4-) + hydron + NADH(2-)  (cytosol)
   Genes: FGGLJMMG_01397
   Rhea 23288

4. Pyruvate synthase
   2 Flavodoxin semi oxidized + coenzyme A(4-) + pyruvate ⇌ 2 Flavodoxin reduced + acetyl-CoA(4-) + CO2 + hydron  (cytosol)
   Genes: (FGGLJMMG_01579 and FGGLJMMG_00660) or (FGGLJMMG_01579 and FGGLJMMG_03484)

5. alcohol dehydrogenase (ethanol), EC 1.1.1.1, 1.1.1.71
   ethanol + NAD(1-) ⇌ acetaldehyde + hydron + NADH(2-)  (cytosol)
   Genes: FGGLJMMG_01397 or FGGLJMMG_01747
   Rhea 25290

6. oxaloacetate decarboxylase, EC 1.1.1.38, 1.1.1.40, 4.1.1.3
   hydron + oxaloacetate(2-) → CO2 + pyruvate  (cytosol)
   Genes: FGGLJMMG_01230
   Rhea 15641

7. pyruvate formate lyase, EC 2.3.1.54
   coenzyme A(4-) + pyruvate → acetyl-CoA(4-) + formate  (cytosol)
   Genes: (FGGLJMMG_02585 and FGGLJMMG_02584) or (FGGLJMMG_02585 and FGGLJMMG_03611) or (FGGLJMMG_04115 and FGGLJMMG_04116) or ((FGGLJMMG_02585 and FGGLJMMG_02584) and FGGLJMMG_03099)
   Rhea 11844

8. Formate-hydrogen lyase
   formate + hydron → CO2 + dihydrogen  (cytosol)
   Genes: GAP
   Rhea 27610 Closed in the default model.

9. D-lactate dehydrogenase, EC 1.1.1.28
   (R)-lactate + NAD(1-) ⇌ hydron + NADH(2-) + pyruvate  (cytosol)
   Genes: FGGLJMMG_01582
   Rhea 16369

10. acetyl-CoA synthetase, EC 6.2.1.1
   acetate + ATP(4-) + coenzyme A(4-) → acetyl-CoA(4-) + adenosine 5'-monophosphate(2-) + diphosphate(3-)  (cytosol)
   Genes: GAP
   Rhea 23176

Genes: FGGLJMMG_01397, FGGLJMMG_02585, FGGLJMMG_02584, FGGLJMMG_03611, FGGLJMMG_04115, FGGLJMMG_04116, FGGLJMMG_03099, FGGLJMMG_02734, FGGLJMMG_02733, FGGLJMMG_01229, FGGLJMMG_03612, FGGLJMMG_01747, FGGLJMMG_01230, FGGLJMMG_01582, FGGLJMMG_01579, FGGLJMMG_00660, FGGLJMMG_03484, GAP

Subsystem: Pyruvate Metabolism